Path2Models BMID000000142453: Biosynthesis of vancomycin group antibiotics
Organism: Alteromonas macleodii (strain Black Sea 11)
1 reaction and 1 gene.
The model assigns no subsystems; reactions are grouped by the KEGG pathway of their KEGG reaction, so a group may be only a fragment of its pathway. Arrows are two-way because the pipeline did not curate directions.

1. dTDPglucose 4,6-hydro-lyase (MNXR5009_i), EC 4.2.1.46
   H2O + dTDP-4-dehydro-6-deoxy-alpha-D-glucose ⇌ dTDP-alpha-D-glucose  (intracellular)
   Genes: AMBLS11_16240
   KEGG R06513